A KEGG organism pathway
Organism: Clostridium botulinum F 230613 (Prokaryotes > Bacteria > Clostridia > Clostridium)
Genes are placed on KEGG's reference pathway by orthology. The organism may not use every step.

Reaction sequence 1
1. Acetyl-CoA <=> Acetyl phosphate. Acetyl-CoA + Orthophosphate <=> CoA + Acetyl phosphate (R00230, EC 2.3.1.8). Catalysed by phosphate acetyltransferase: pta (CBF_2508).
2. Acetyl phosphate <=> Acetate. ATP + Acetate <=> ADP + Acetyl phosphate (R00315, EC 2.7.2.1). Catalysed by acetate kinase: ackA (CBF_2507).

Further reactions
L-Cysteate => Taurine. L-Cysteate <=> Taurine + CO2 (R01682, EC 4.1.1.15). Catalysed by glutamate decarboxylase: CBF_1964.
L-Glutamate => 2-Oxoglutarate. L-Glutamate + NAD+ + H2O <=> 2-Oxoglutarate + Ammonia + NADH + H+ (R00243, EC 1.4.1.2). Catalysed by glutamate dehydrogenase: gluD (CBF_1785).
3-Sulfino-L-alanine => Hypotaurine. 3-Sulfino-L-alanine <=> Hypotaurine + CO2 (R02466, EC 4.1.1.15). Catalysed by glutamate decarboxylase: CBF_1964.

The pathway described above: Taurine and hypotaurine metabolism - Clostridium botulinum F 230613
KEGG pathway cbm00430
Class: Metabolism > Metabolism of other amino acids

Modules complete in this genome
Phosphate acetyltransferase-acetate kinase pathway, acetyl-CoA => acetate (M00579)
